One subsystem of SK_OV_3_Zielinski_2017_core (PhysiCelldFBA/dfba_sbml_models), a genome-scale metabolic model of Homo sapiens: 4 reactions and 6 genes.
The model file names no subsystems; reactions are grouped by the subsystem or pathway that their identifiers have in BiGG, VMH, KEGG or MetaCyc, so a group may be only a fragment of its pathway.

1. carbamoyl-phosphate synthase (ammonia) (mitochondria, EC 6.3.4.16, 6.3.5.5
   2 ATP + Bicarbonate + Ammonium => 2 ADP + Carbamoyl phosphate + 2 H+ + Phosphate  (mitochondrion)
   Genes: CPS1 or CPS1

2. glutaminase (mitochondrial), EC 1.4.1.13, 1.4.7.1, 3.5.1.2
   L-Glutamine + H2O => L-Glutamate + Ammonium  (mitochondrion)
   Genes: GLS or GLS2 or GLS2

3. glutamate dehydrogenase (NADP), mitochondrial, EC 1.4.1.13, 1.4.1.3, 1.4.1.4
   L-Glutamate + H2O + NADP+ => 2-Oxoglutarate + H+ + NADPH + Ammonium  (mitochondrion)
   Genes: GLUD2 or GLUD1

4. 1-pyrroline-5-carboxylate dehydrogenase, mitochondrial, EC 1.2.1.88, 1.5.1.12
   1-Pyrroline-5-carboxylate + 2 H2O + NADP+ => L-Glutamate + H+ + NADPH  (mitochondrion)
   Genes: ALDH4A1 or ALDH4A1

Subsystem: Glutamate metabolism